One subsystem of iLB1025 (pwendering/respiration_modelling), a genome-scale metabolic model of an organism or community that the file does not name: 9 reactions and 12 genes.
The model file names no subsystems; reactions are grouped by the subsystem or pathway that their identifiers have in BiGG, VMH, KEGG or MetaCyc, so a group may be only a fragment of its pathway.

reaction | equation | compartment | EC | gene rule | PMID
Phosphoglucomutase, chloroplast | D-Glucose 1-phosphate <-> D-Glucose 6-phosphate | chloroplast | - | 301371 or 300708 | -
Glucose-6-phosphate isomerase, chloroplast | D-Glucose 6-phosphate <-> D-Fructose 6-phosphate | chloroplast | 5.3.1.9 | 309436 | -
enolase, chloroplast | H2O + Phosphoenolpyruvate <-> 2-Phospho-D-glycerate | chloroplast | 4.2.1.11 | 307556 | -
phosphoglycerate mutase, chloroplast | 3-Phospho-D-glycerate <-> 2-Phospho-D-glycerate | chloroplast | - | 301411 or 305518 or 300753 | -
pyruvate kinase, chloroplast | ADP + H+ + Phosphoenolpyruvate -> ATP + Pyruvate | chloroplast | 2.7.1.40 | 300571 | -
6-phospho-d-gluconate hydro-lyase | 6-Phospho-D-gluconate <-> 2-Dehydro-3-deoxy-6-phospho-D-gluconate + H2O | mitochondrion | 4.2.1.12 | 308092 | -
3-deoxyphosphogluconate aldolase | 2-Dehydro-3-deoxy-6-phospho-D-gluconate <-> D-Glyceraldehyde 3-phosphate + Pyruvate | mitochondrion | 4.1.2.14, 4.1.2.55 | 305728 | -
triose-phosphate isomerase_mitochondria | D-Glyceraldehyde 3-phosphate <-> Dihydroxyacetone phosphate | mitochondrion | 5.3.1.1 | 301292 | -
Beta-1,3-glycan synthesis | D-Glucose 1-phosphate + UDP-glucose -> beta-1,3-glucan + H+ + UDP | cytoplasm | - | 310952 | -

Subsystem: Glycolysis/Gluconeogenesis/Entner-Doudoroff pathway